Organism: Homo sapiens
Category: Metabolite Pathway / Metabolic

Summary
A triglyceride (TG, triacylglycerol, TAG, or triacylglyceride) is an ester derived from glycerol and three fatty acids. Triglycerides are the main constituents of body fat in humans and other animals, as well as vegetable fat. They are also present in the blood to enable the bidirectional transference of adipose fat and blood glucose from the liver, and are a major component of human skin oils. (Wikipedia) De novo biosynthesis of triglycerides is also known as the phosphatidic acid pathway, and it is mainly associated with the liver and adipose tissue. All membrane-localized enzymes are coloured dark green in the image. First, dihydroxyacetone phosphate (or glycerone phosphate) from glycolysis is used by the cytosolic enzyme glycerol-3-phosphate dehydrogenase [NAD(+)] to synthesize sn-glycerol 3-phosphate. Second, the mitochondrial outer membrane enzyme glycerol-3-phosphate acyltransferase esterifies an acyl-group to the sn-1 position of sn-glycerol 3-phosphate to form 1-acyl-sn-glycerol 3-phosphate (lysophosphatidic acid or LPA). The next three steps are localized to the endoplasmic reticulum membrane. The enzyme 1-acyl-sn-glycerol-3-phosphate acyltransferase converts LPA into phosphatidic acid (1,2-diacyl-sn-glycerol 3-phosphate) by esterifying an acyl-group to the sn-2 position of the glycerol backbone. Next, magnesium-dependent phosphatidate phosphatase catalyzes the conversion of phosphatidic acid into diacylglycerol. Last, the enzyme diacylglycerol O-acyltransferase synthesizes triacylglycerol from diacylglycerol and a fatty acyl-CoA.

Steps
1. NADH + Dihydroxyacetone phosphate + Hydrogen Ion => NAD + Glycerol 3-phosphate; enzyme: Glycerol-3-phosphate dehydrogenase [NAD(+)], cytoplasmic (GPD1)
2. Palmitoleyl-CoA + Glycerol 3-phosphate => Coenzyme A + LPA(16:1(9Z)/0:0); enzyme: Glycerol-3-phosphate acyltransferase 1, mitochondrial (GPAM)
3. LPA(16:1(9Z)/0:0) + Pentadecanoyl-CoA => Coenzyme A + PA(16:1(9Z)/15:0); enzyme: 1-acyl-sn-glycerol-3-phosphate acyltransferase alpha (AGPAT1)
4. Water + PA(16:1(9Z)/15:0) => DG(16:1(9Z)/15:0/0:0) + Phosphate; enzyme: Phosphatidate phosphatase LPIN1 (LPIN1)
5. DG(16:1(9Z)/15:0/0:0) + cis-Vaccenoyl-CoA => Coenzyme A + TG(16:1(9Z)/15:0/18:1(11Z)); enzyme: Diacylglycerol O-acyltransferase 1 (DGAT1)

Linked pathways
Glycolysis via Dihydroxyacetone phosphate

Proteins
Glycerol-3-phosphate acyltransferase 1, mitochondrial (GPAM, Q9HCL2); Glycerol-3-phosphate dehydrogenase [NAD(+)], cytoplasmic (GPD1, P21695); 1-acyl-sn-glycerol-3-phosphate acyltransferase alpha (AGPAT1, Q99943); Diacylglycerol O-acyltransferase 1 (DGAT1, O75907); Phosphatidate phosphatase LPIN1 (LPIN1, Q14693)

Metabolites
Coenzyme A; DG(16:1(9Z)/15:0/0:0); Dihydroxyacetone phosphate; Glycerol 3-phosphate; Hydrogen Ion; LPA(16:1(9Z)/0:0); NAD; NADH; PA(16:1(9Z)/15:0); Palmitoleyl-CoA; Pentadecanoyl-CoA; Phosphate; TG(16:1(9Z)/15:0/18:1(11Z)); Water; cis-Vaccenoyl-CoA

References
PMID 18238778, PMID 21873652, PMID 16214399, PMID 8944226, PMID 24549054, PMID 7772607, PMID 14702039, PMID 17974005

Pathway: De Novo Triacylglycerol Biosynthesis TG(16:1(9Z)/15:0/18:1(11Z)) (SMP0021196, PW022071)